One subsystem of SRR9220522.asm1 (Gibbons-Lab/2021_microbiome_course_data), a genome-scale metabolic model of an organism or community that the file does not name: 98 reactions and 73 genes.
The model file names no subsystems; reactions are grouped by the subsystem or pathway that their identifiers have in BiGG, VMH, KEGG or MetaCyc, so a group may be only a fragment of its pathway.

1. S-Propane-1,2-diol facilitated transport
   (S)-Propane-1,2-diol [extracellular space] ⇌ (S)-Propane-1,2-diol [cytosol]
   Genes: k141_20_36

2. Lacaldehyde reductase (S-propane-1,2-diol forming), EC 1.1.1.77
   H+ + L-Lactaldehyde + NADH ⇌ (S)-Propane-1,2-diol + NAD+  (cytosol)
   Genes: k141_10_382 or k141_10_50 or k141_10_58 or k141_19_447

3. 2-dehydro-3-deoxy-D-arabinonate Aldolase
   2-dehydro-3-deoxy-D-arabinonate ⇌ Glycolaldehyde + Pyruvate  (cytosol)
   Genes: k141_16_21

4. Alpha-amylase (periplasm)
   1,4-alpha-D-glucan → Maltohexaose  (periplasm)
   Genes: k141_19_84

5. Arbutin 6-phosphate glucohydrolase, EC 3.2.1.86
   Arbutin 6-phosphate + H2O → D-Glucose 6-phosphate + Hydroquinone  (cytosol)
   Genes: k141_5_6

6. Phosphoglucomutase, EC 5.4.2.2, 5.4.2.5, 5.4.2.8
   D-Glucose 1-phosphate ⇌ D-Glucose 6-phosphate  (cytosol)
   Genes: k141_13_36 or k141_16_3 or k141_19_403

7. N-acetylmuramate 6-phosphate hydrolase, EC 4.2.1.126
   N-acetylmuramate 6-phosphate + H2O → N-Acetyl-D-glucosamine 6-phosphate + D-Lactate  (cytosol)

8. N-acetylglucosamine-6-phosphate deacetylase, EC 3.5.1.25
   N-Acetyl-D-glucosamine 6-phosphate + H2O → Acetate + D-Glucosamine 6-phosphate  (cytosol)
   Genes: k141_6_27

9. Glucosamine-6-phosphate deaminase, EC 3.5.99.6
   D-Glucosamine 6-phosphate + H2O → D-Fructose 6-phosphate + Ammonium  (cytosol)
   Genes: k141_6_28

10. D-fructose 6-phosphate phosphatase
   D-Fructose 6-phosphate + H2O → D-Fructose + Phosphate  (cytosol)
   Genes: k141_10_498 or k141_17_21

11. Hexokinase (D-fructose:ATP), EC 2.7.1.1, 2.7.1.4
   ATP + D-Fructose → ADP + D-Fructose 6-phosphate + H+  (cytosol)
   Genes: k141_20_30 or k141_6_30 or k141_6_34

12. Mannose-6-phosphate isomerase, EC 5.3.1.8
   D-Mannose 6-phosphate ⇌ D-Fructose 6-phosphate  (cytosol)
   Genes: k141_10_282 or k141_10_324

13. Sorbitol-6-phosphate dehydrogenase, EC 1.1.1.140
   NAD+ + D-Sorbitol 6-phosphate ⇌ D-Fructose 6-phosphate + H+ + NADH  (cytosol)

14. Xylose isomerase, EC 5.3.1.5
   D-Glucose ⇌ D-Fructose  (cytosol)
   Genes: k141_19_483

15. N-acetylmannosamine 6-phosphate epimerase, EC 5.1.3.9
   N-Acetyl-D-mannosamine 6-phosphate ⇌ N-Acetyl-D-glucosamine 6-phosphate  (cytosol)

16. Adenosine hydrolase, EC 3.2.2.1, 3.2.2.7, 3.2.2.8
   Adenosine + H2O → Adenine + D-Ribose  (cytosol)
   Genes: k141_10_59

17. Ribokinase, EC 2.7.1.15
   ATP + D-Ribose → ADP + H+ + Alpha-D-Ribose 5-phosphate  (cytosol)
   Genes: k141_20_30

18. Phosphopentomutase, EC 5.4.2.2, 5.4.2.7
   Alpha-D-Ribose 1-phosphate ⇌ Alpha-D-Ribose 5-phosphate  (cytosol)
   Genes: k141_16_3 or k141_19_403

19. Ribose 5-phosphate phosphatase
   H2O + Alpha-D-Ribose 5-phosphate → Phosphate + D-Ribose  (cytosol)
   Genes: k141_10_498 or k141_17_21

20. Alcohol dehydrogenase (methanol), EC 1.1.1.244
   Methanol + NAD+ ⇌ Formaldehyde + H+ + NADH  (cytosol)
   Genes: k141_10_382 or k141_10_50 or k141_19_447

21. Alcohol dehydrogenase (glycerol), EC 1.1.1.21, 1.1.1.72
   D-Glyceraldehyde + H+ + NADH ⇌ Glycerol + NAD+  (cytosol)
   Genes: k141_10_382 or k141_10_58 or k141_19_359 or k141_19_447

22. Alcohol dehydrogenase (butanol), EC 1.1.1.-
   Butanol + NAD+ ⇌ Butanal + H+ + NADH  (cytosol)
   Genes: k141_19_359 or k141_19_447

23. Aldehyde dehydrogenase (butanal, NAD)
   Butanal + H2O + NAD+ → Butyrate (n-C4:0) + 2 H+ + NADH  (cytosol)

24. Aldehyde dehydrogenase (phenylacetaldehyde, NAD), EC 1.2.1.39, 1.2.1.5
   H2O + NAD+ + Phenylacetaldehyde ⇌ 2 H+ + NADH + Phenylacetic acid  (cytosol)

25. N-acetyl-D-mannosamine kinase, EC 2.7.1.60
   N-Acetyl-D-mannosamine + ATP → N-Acetyl-D-mannosamine 6-phosphate + ADP + H+  (cytosol)
   Genes: k141_19_476 or k141_19_493 or k141_6_34

26. L-arabinose isomerase, EC 5.3.1.4, 5.3.1.5
   L-Arabinose ⇌ L-Ribulose  (cytosol)
   Genes: k141_20_97

27. L-ribulokinase (L-ribulose), EC 2.7.1.16
   ATP + L-Ribulose → ADP + H+ + L-Ribulose 5-phosphate  (cytosol)
   Genes: k141_20_95

28. L-ribulose-phosphate 4-epimerase, EC 5.1.3.4
   L-Ribulose 5-phosphate ⇌ D-Xylulose 5-phosphate  (cytosol)
   Genes: k141_10_458 or k141_20_96

29. L-ascorbate 6-phosphate lactonase, EC 3.1.1.-
   L-ascorbate-6-phosphate + H2O → 3-keto-L-gulonate-6-phosphate + H+  (cytosol)

30. 3-keto-L-gulonate 6-phosphate decarboxylase, EC 4.1.1.85
   3-keto-L-gulonate-6-phosphate + H+ → CO2 + L-Xylulose 5-phosphate  (cytosol)

31. L-xylulose 5-phosphate 3-epimerase, EC 5.-.-.-, 5.1.3.22
   L-Xylulose 5-phosphate → L-Ribulose 5-phosphate  (cytosol)

32. 6-phospho-beta-glucosidase
   6-Phospho-beta-D-glucosyl-(1,4)-D-glucose + H2O → D-Glucose 6-phosphate + D-Glucose  (cytosol)
   Genes: k141_5_6

33. 3,5-cyclic-nucleotide phosphodiesterase
   Cyclic diguanosine monophosphate + H2O → 5-Phosphoguanylyl(3->5)guanosine + H+  (cytosol)
   Genes: k141_10_113 or k141_18_44 or k141_19_446

34. Cytidine hydrolase, EC 3.2.2.3, 3.2.2.8
   Cytidine + H2O → Cytosine + D-Ribose  (cytosol)
   Genes: k141_10_59

35. Diacetylchitobiose-6-phosphate hydrolase
   Diacetylchitobiose-6-phosphate + H2O → N-Acetyl-D-glucosamine 6-phosphate + N-Acetyl-D-glucosamine  (cytosol)

36. 2-dehydro-3-deoxygluconokinase, EC 2.7.1.178, 2.7.1.45
   2-Dehydro-3-deoxy-D-gluconate + ATP → 2-Dehydro-3-deoxy-D-gluconate 6-phosphate + ADP + H+  (cytosol)
   Genes: k141_17_124

37. Dihydroxyacetone phosphotransferase, EC 2.7.1.121
   Dihydroxyacetone + Phosphoenolpyruvate → Dihydroxyacetone phosphate + Pyruvate  (cytosol)
   Genes: k141_19_201

38. L-fuculose 1-phosphate aldolase, EC 4.1.2.17
   L-Fuculose 1-phosphate ⇌ Dihydroxyacetone phosphate + L-Lactaldehyde  (cytosol)
   Genes: k141_20_96

39. Glycerol-3-phosphate dehydrogenase (NADP), EC 1.1.1.94
   Glycerol 3-phosphate + NADP+ ⇌ Dihydroxyacetone phosphate + H+ + NADPH  (cytosol)
   Genes: k141_19_219

40. Lacaldehyde reductase (S-propane-1,2-diol forming)
   H+ + L-Lactaldehyde + NADPH → (S)-Propane-1,2-diol + NADP+  (cytosol)
   Genes: k141_10_382

41. 2,5-diketo-D-gluconate reductase
   2,5-diketo-D-gluconate + H+ + NADPH → 2-Dehydro-L-gulonate + NADP+  (cytosol)
   Genes: k141_18_46 or k141_19_259

42. 2-Dehydro-L-gulonate reductase to gluconate (NADH)
   2-Dehydro-L-gulonate + H+ + NADH → D-Gluconate + NAD+  (cytosol)

43. 5-keto-D-gluconate 5-reductase
   D-Gluconate + NAD+ ⇌ 5-Dehydro-D-gluconate + H+ + NADH  (cytosol)

44. L-idonate 5-dehydrogenase, EC 1.1.1.264, 1.1.1.366
   5-Dehydro-D-gluconate + H+ + NADH ⇌ L-Idonate + NAD+  (cytosol)

45. Gluconokinase, EC 2.7.1.12
   ATP + D-Gluconate → 6-Phospho-D-gluconate + ADP + H+  (cytosol)
   Genes: k141_19_234 or k141_20_95

46. Phosphogluconate phosphatase
   6-Phospho-D-gluconate + H2O → D-Gluconate + Phosphate  (cytosol)
   Genes: k141_13_36

47. Deoxyribokinase, EC 2.7.1.15
   ATP + Deoxyribose → 2-Deoxy-D-ribose 5-phosphate + ADP + H+  (cytosol)
   Genes: k141_20_30

48. Deoxyribose-phosphate aldolase, EC 4.1.2.4
   2-Deoxy-D-ribose 5-phosphate → Acetaldehyde + Glyceraldehyde 3-phosphate  (cytosol)

49. D-fructose 1-phosphate phosphatase
   D-Fructose 1-phosphate + H2O → D-Fructose + Phosphate  (cytosol)
   Genes: k141_10_498 or k141_17_21

50. Beta-fructofuranosidase, EC 3.2.1.26
   H2O + Sucrose 6-phosphate → D-Fructose + D-Glucose 6-phosphate  (cytosol)
   Genes: k141_17_190

51. Glycerol 2-phosphate phosphatase (periplasmic), EC 3.1.3.19
   Glycerol 2-phosphate + H2O → Glycerol + Phosphate  (periplasm)
   Genes: k141_13_29

52. A-galactosidase (melibiose), EC 3.2.1.22
   H2O + Melibiose → D-Galactose + D-Glucose  (cytosol)
   Genes: k141_12_10 or k141_13_15 or k141_18_33

53. Galactokinase, EC 2.7.1.6
   ATP + D-Galactose ⇌ ADP + Alpha-D-Galactose 1-phosphate + H+  (cytosol)
   Genes: k141_16_44

54. UDPglucose--hexose-1-phosphate uridylyltransferase, EC 2.7.7.12
   Alpha-D-Galactose 1-phosphate + UDPglucose ⇌ D-Glucose 1-phosphate + UDPgalactose  (cytosol)
   Genes: k141_16_45

55. Maltodextrin phosphorylase (maltopentaose), EC 2.4.1.1
   Maltopentaose + Phosphate ⇌ D-Glucose 1-phosphate + Maltotetraose  (cytosol)
   Genes: k141_19_45

56. Maltodextrin phosphorylase (maltohexaose), EC 2.4.1.1
   Maltohexaose + Phosphate ⇌ D-Glucose 1-phosphate + Maltopentaose  (cytosol)
   Genes: k141_19_45

57. Maltodextrin phosphorylase (maltoheptaose), EC 2.4.1.1
   Maltoheptaose + Phosphate ⇌ D-Glucose 1-phosphate + Maltohexaose  (cytosol)
   Genes: k141_19_45

58. Amylomaltase (maltohexaose), EC 2.4.1.25
   Maltose + Maltohexaose → D-Glucose + Maltoheptaose  (cytosol)
   Genes: k141_13_14 or k141_19_350

59. Maltodextrin glucosidase (maltoheptaose), EC 3.2.1.20
   H2O + Maltoheptaose → D-Glucose + Maltohexaose  (cytosol)
   Genes: k141_12_5 or k141_13_15 or k141_18_33

60. Maltodextrin glucosidase (maltohexaose), EC 3.2.1.20
   H2O + Maltohexaose → D-Glucose + Maltopentaose  (cytosol)
   Genes: k141_12_5 or k141_13_15 or k141_18_33

61. Amylomaltase (maltopentaose), EC 2.4.1.25
   Maltose + Maltopentaose → D-Glucose + Maltohexaose  (cytosol)
   Genes: k141_13_14 or k141_19_350

62. Maltodextrin glucosidase (maltopentaose), EC 3.2.1.20, 3.2.1.74
   H2O + Maltopentaose → D-Glucose + Maltotetraose  (cytosol)
   Genes: k141_12_5 or k141_13_15 or k141_18_33

63. Amylomaltase (maltotetraose), EC 2.4.1.25
   Maltose + Maltotetraose → D-Glucose + Maltopentaose  (cytosol)
   Genes: k141_13_14 or k141_19_350

64. Maltodextrin glucosidase (maltotetraose)
   H2O + Maltotetraose → D-Glucose + Maltotriose  (cytosol)
   Genes: k141_12_5 or k141_13_15 or k141_18_33

65. Amylomaltase (maltotriose), EC 2.4.1.25
   Maltose + Maltotriose → D-Glucose + Maltotetraose  (cytosol)
   Genes: k141_13_14 or k141_19_350

66. Maltodextrin glucosidase (maltotriose), EC 3.2.1.20
   H2O + Maltotriose → D-Glucose + Maltose  (cytosol)
   Genes: k141_12_5 or k141_13_15 or k141_18_33

67. Maltose trehalose isomerase, EC 5.4.99.16
   Trehalose ⇌ Maltose  (cytosol)
   Genes: k141_12_5 or k141_13_7 or k141_19_84

68. UDPglucose 4-epimerase, EC 5.1.3.2
   UDPglucose ⇌ UDPgalactose  (cytosol)
   Genes: k141_19_435 or k141_20_12

69. Galactitol-1-phosphate dehydrogenase, EC 1.1.1.251
   Galactitol 1-phosphate + NAD+ ⇌ H+ + NADH + D-Tagatose 6-phosphate  (cytosol)
   Genes: k141_10_382

70. 3-hydroxyadipyl-CoA dehydrogenase (NAD+), EC 1.1.1.157, 1.1.1.35
   (3S)-3-Hydroxyadipyl-CoA + NAD+ ⇌ H+ + NADH + 3-Oxoadipyl-CoA  (cytosol)
   Genes: k141_10_239

71. Hydroxypyruvate isomerase, EC 5.3.1.22
   Hydroxypyruvate ⇌ 2-Hydroxy-3-oxopropanoate  (cytosol)

72. Hydroxypyruvate reductase (NADH), EC 1.1.1.26, 1.1.1.29, 1.1.1.81
   H+ + Hydroxypyruvate + NADH → (R)-Glycerate + NAD+  (cytosol)
   Genes: k141_17_140 or k141_17_145 or k141_19_347

73. Hydroxypyruvate reductase (NADPH), EC 1.1.1.79, 1.1.1.81
   H+ + Hydroxypyruvate + NADPH → (R)-Glycerate + NADP+  (cytosol)
   Genes: k141_17_140 or k141_19_347

74. B-galactosidase, EC 3.2.1.108, 3.2.1.23
   H2O + Lactose → D-Galactose + D-Glucose  (cytosol)
   Genes: k141_10_2 or k141_13_45 or k141_17_231 or k141_17_246 or k141_9_1

75. B-galactosidase, EC 3.2.1.108, 3.2.1.23
   H2O + Lactose → D-Galactose + D-Glucose  (periplasm)
   Genes: k141_17_235

76. Malate decarboxylating oxidoreductase (decarboxylating), EC 1.1.1.83
   D-Malate + NAD+ → CO2 + NADH + Pyruvate  (cytosol)
   Genes: k141_16_53

77. 3-Methylbutanoyl-CoA:(acceptor) 2,3-oxidoreductase, EC 1.3.8.4, 1.3.8.7, 1.3.99.10
   FAD + Isovaleryl-CoA ⇌ 3-Methylbut-2-enoyl-CoA + FADH2  (cytosol)

78. 2-methylcitrate dehydratase, EC 4.2.1.79
   2-Methylcitrate → Cis-2-Methylaconitate + H2O  (cytosol)

79. 2-methylisocitrate dehydratase, EC 4.2.1.99
   Cis-2-Methylaconitate + H2O ⇌ Methylisocitrate  (cytosol)
   Genes: k141_17_81

80. Methylmalonyl-CoA decarboxylase, EC 4.1.1.41, 4.1.1.9
   H+ + (S)-Methylmalonyl-CoA → CO2 + Propanoyl-CoA  (cytosol)
   Genes: k141_19_290

81. Phosphate acetyltransferase, EC 2.3.1.222, 2.3.1.8
   Phosphate + Propanoyl-CoA → CoA + Propanoyl phosphate  (cytosol)
   Genes: k141_10_252

82. Propionate kinase, EC 2.7.2.15
   ADP + Propanoyl phosphate ⇌ ATP + Propionate (n-C3:0)  (cytosol)
   Genes: k141_10_253

83. 2-Oxobutanoate formate lyase, EC 2.3.1.54
   2-Oxobutanoate + CoA → Formate + Propanoyl-CoA  (cytosol)
   Genes: k141_17_17 or (k141_17_16 and k141_17_17)

84. Formyl-CoA Transferase, EC 2.8.3.16
   Formyl-CoA(4-) + Oxalate ⇌ Formate + Oxalyl-CoA  (cytosol)
   Genes: k141_20_71

85. Oxalyl-CoA decarboxylase, EC 4.1.1.8
   H+ + Oxalyl-CoA → CO2 + Formyl-CoA(4-)  (cytosol)
   Genes: k141_20_69

86. Phosphoglycolate phosphatase, EC 3.1.3.18
   2-Phosphoglycolate + H2O → Glycolate + Phosphate  (cytosol)
   Genes: k141_10_498 or k141_13_36

87. Phosphomannomutase, EC 5.4.2.8
   D-Mannose 1-phosphate ⇌ D-Mannose 6-phosphate  (cytosol)
   Genes: k141_10_282 or k141_16_3 or k141_19_403

88. Mannose 6-phosphate phosphatase
   H2O + D-Mannose 6-phosphate → D-Mannose + Phosphate  (cytosol)
   Genes: k141_17_21

89. Hexokinase (D-mannose:ATP), EC 2.7.1.1, 2.7.1.7
   ATP + D-Mannose → ADP + H+ + D-Mannose 6-phosphate  (cytosol)
   Genes: k141_6_30

90. Propane-1,2-diol:NADP+ 1-oxidoreductase, EC 1.1.1
   H+ + D-Lactaldehyde + NADPH → (R)-Propane-1,2-diol + NADP+  (cytosol)
   Genes: k141_10_382 or k141_18_46

91. Ribose 5-phosphate phosphatase
   H2O + Alpha-D-Ribose 5-phosphate → Phosphate + D-Ribose  (periplasm)
   Genes: k141_13_29

92. Ribulose-5-Phosphate Phosphatase
   H2O + D-Ribulose 5-phosphate → Phosphate + D-Ribulose  (cytosol)
   Genes: k141_10_498

93. Sucrose hydrolyzing enzyme, EC 2.4.1.10, 2.4.1.4, 2.4.1.9, 3.2.1.10, 3.2.1.20, 3.2.1.26, 3.2.1.48
   H2O + Sucrose → D-Fructose + D-Glucose  (cytosol)
   Genes: k141_12_5 or k141_17_190

94. Taurine dioxygenase, EC 1.14.11.17
   2-Oxoglutarate + O2 + Taurine → Aminoacetaldehyde + CO2 + H+ + Sulfite + Succinate  (cytosol)

95. Trehalose-6-phosphate hydrolase, EC 3.2.1.122, 3.2.1.93
   H2O + Alpha,alpha'-Trehalose 6-phosphate → D-Glucose 6-phosphate + D-Glucose  (cytosol)
   Genes: k141_12_5

96. Uridine hydrolase, EC 3.2.2.3
   H2O + Uridine → D-Ribose + Uracil  (cytosol)
   Genes: k141_10_59

97. Xylose isomerase, EC 5.3.1.5
   D-Xylose ⇌ D-Xylulose  (cytosol)
   Genes: k141_19_483

98. Xylulokinase, EC 2.7.1.17
   ATP + D-Xylulose → ADP + H+ + D-Xylulose 5-phosphate  (cytosol)
   Genes: k141_19_475 or k141_19_492 or k141_20_95

Genes: k141_20_36, k141_16_21, k141_19_84, k141_5_6, k141_10_59, k141_6_27, k141_10_382, k141_10_50, k141_19_447, k141_10_58, k141_19_359, k141_13_14, k141_19_350, k141_19_476, k141_19_493, k141_6_34, k141_20_97, k141_10_113, k141_18_44, k141_19_446, k141_17_124, k141_19_201, k141_18_46, k141_19_259, k141_20_30, k141_10_498, k141_17_21, k141_20_96, k141_17_190, k141_20_71, k141_13_29, k141_19_219, k141_6_28, k141_16_44, k141_12_10, k141_13_15, k141_18_33, k141_19_234, k141_20_95, k141_13_36, k141_10_239, k141_6_30, k141_17_140, k141_17_145, k141_19_347, k141_10_2, k141_13_45, k141_17_231, k141_17_246, k141_9_1, k141_17_235, k141_16_53, k141_10_282, k141_10_324, k141_17_81, k141_12_5, k141_19_45, k141_19_290, k141_13_7, k141_17_17, k141_17_16, k141_20_69, k141_16_3, k141_19_403, k141_10_253, k141_10_252, k141_10_458, k141_19_435, k141_20_12, k141_16_45, k141_19_483, k141_19_475, k141_19_492

Subsystem: Alternate Carbon Metabolism